One subsystem of gapfilled_cpd00254_c0 (C-CoMP-STC/GEM-mit1002), a genome-scale metabolic model of an organism or community that the file does not name: 6 reactions and 17 genes.
The model file names no subsystems; reactions are grouped by the subsystem or pathway that their identifiers have in BiGG, VMH, KEGG or MetaCyc, so a group may be only a fragment of its pathway.

1. gamma-L-Glutamyl-L-cysteine:glycine ligase (ADP-forming), EC 6.3.2.3
   ATP + Glycine + gamma-Glutamylcysteine -> ADP + Phosphate + GSH + H+  (cytosol)
   Genes: 2952 or 136

2. Glutathione:hydrogen-peroxide oxidoreductase, EC 1.11.1.9
   H2O2 + 2 GSH -> 2 H2O + Oxidized glutathione  (cytosol)
   Genes: 2177 or 1896

3. glutathione:NADP+ oxidoreductase, EC 1.6.4.2, 1.8.1.7
   NADP + 2 GSH <-> NADPH + H+ + Oxidized glutathione  (cytosol)
   Genes: 3519

4. glutathione gamma-glutamylaminopeptidase, EC 2.3.2.2, 3.4.19.13
   H2O + GSH <-> L-Glutamate + Cys-Gly  (cytosol)
   Genes: 521 or 1529 or 2173 or 402

5. L-Glutamate:L-cysteine gamma-ligase (ADP-forming), EC 6.3.2.2
   ATP + L-Glutamate + L-Cysteine -> ADP + Phosphate + H+ + gamma-Glutamylcysteine  (cytosol)
   Genes: 1187

6. L-cysteinylglycine dipeptidase, EC 3.4.11.1, 3.4.11.2, 3.4.11.23
   H2O + Cys-Gly <-> Glycine + L-Cysteine  (cytosol)
   Genes: 1614 or 1614 or 3567 or 2371 or 1948 or 977 or 3092 or 3178

Genes: 2952, 136, 1187, 1614, 3567, 2371, 1948, 977, 3092, 3178, 2177, 1896, 521, 1529, 2173, 402, 3519

Subsystem: Glutathione metabolism